S1SBMLmodel (stellaprins/Human1_RPE-PR), a genome-scale metabolic model of Homo sapiens: subsystems with one or two reactions

Objective Function - ATP
- H2O + ATP -> ADP + Orthophosphate + H + Biomass in the cytosol. OF ATP MitoCore Maximum ATP production (ATP hydrolysis), no gene assigned.

Objective Function - Heme
- Heme -> Biomass in the mitochondrion. OF HEME MitoCore Maximum Heme production, no gene assigned.

Objective Function - Lipid synthesis
- 0.4 Phosphatidylcholine + 0.34 Phosphatidylethanolamine + 0.3 Phosphatidylserine + 0.18 Cardiolipin -> Biomass in the mitochondrion. OF LIPID MitoCore Maximum lipid synthesis (Mito Inner Membrane), no gene assigned.

Objective Function - Protein Synthesis
- 0.19 L-Histidine + 0.43 L-Isoleucine + 0.82 L-Leucine + 0.89 L-Lysine + 0.23 L-Methionine + 0.39 L-Phenylalanine + 0.47 L-Threonine + 0.02 L-Tryptophan + 0.53 L-Valine + 0.54 L-Arginine + 0.53 L-Aspartate + 0.07 L-Cysteine + 0.58 L-Glutamate + 0.49 L-Glutamine + 0.81 Glycine + 0.62 L-Proline + 0.59 L-Serine + 0.24 L-Tyrosine + 0.42 L-Asparagine + 0.76 L-Alanine -> Biomass in the mitochondrion. OF PROTEIN MitoCore Maxmium production of amino acids for protein synthesis, no gene assigned.

Electron transport chain CI
- H [mitochondrion] + 3.996 Proton Motive Force [mitochondrion] + NADH [mitochondrion] + 0.999 Ubiquinone [mitochondrion] + 0.002 Oxygen [mitochondrion] <-> 3.996 Proton Motive Force [cytosol] + NAD [mitochondrion] + 0.999 Ubiquinol [mitochondrion] + 0.002 O2.- [mitochondrion]. CI MitoCore NADH dehydrogenase (EC 1.6.5.3, 1.6.5.8, 1.6.5.9), encoded by NDUFS7 and NDUFS8 and NDUFV2 and NDUFS3 and NDUFS2 and NDUFV1 and NDUFS1 and MT-ND1 and MT-ND2 and MT-ND3 and MT-ND4 and MT-ND4L and MT-ND5 and MT-ND6 and NDUFS6 and NDUFA12 and NDUFS4 and NDUFA9 and NDUFAB1 and NDUFA2 and NDUFB3 and NDUFA5 and NDUFA6 and NDUFA11 and NDUFB11 and NDUFS5 and NDUFB4 and NDUFA13 and NDUFB7 and NDUFA8 and NDUFB9 and NDUFB10 and NDUFB8 and NDUFC2 and NDUFB2 and NDUFA7 and NDUFA3 and COXFA4 and NDUFB5 and NDUFB1 and NDUFC1 and NDUFA10 and COXFA4L2 and NDUFV3 and NDUFB6.

Electron transport chain CII
- Ubiquinone + Succinate <-> Ubiquinol + Fumarate in the mitochondrion. CII MitoCore succinate dehydrogenase (EC 1.3.5.1), encoded by SDHA and SDHB and SDHC.

Electron transport chain CIII
- 2 Proton Motive Force [mitochondrion] + 2 Ferricytochrome c [mitochondrion] + Ubiquinol [mitochondrion] <-> 4 Proton Motive Force [cytosol] + Ubiquinone [mitochondrion] + 2 Ferrocytochrome c [mitochondrion]. CIII MitoCore cytochrome c reductase (EC 1.10.2.2), encoded by MT-CYB and CYC1 and CYCS and UQCRFS1 and UQCRB and UQCRH and UQCRC2 and UQCRC1 and UQCR11 and UQCR10 and TTC19.

Electron transport chain CIV
- Oxygen [mitochondrion] + 4 Ferrocytochrome c [mitochondrion] + 8 Proton Motive Force [mitochondrion] -> 2 H2O [mitochondrion] + 4 Proton Motive Force [cytosol] + 4 Ferricytochrome c [mitochondrion]. CIV MitoCore cytochrome c oxidase (EC 1.9.3.1), encoded by MT-CO1 and MT-CO2 and MT-CO3 and COX4I1 and COX4I2 and COX5A and COX5B and COX6A1 and COX6A2 and COX6B1 and COX6B2 and COX6C and COX7A1 and COX7A2 and COX7A2L and COX7B and COX7C and COX7A2L and COX8A and COX8C.

Electron transport chain CV
- H [mitochondrion] + 2.7 Proton Motive Force [cytosol] + ADP [mitochondrion] + Orthophosphate [mitochondrion] <-> H2O [mitochondrion] + 2.7 Proton Motive Force [mitochondrion] + ATP [mitochondrion]. CV MitoCore ATP synthase (EC 3.6.3.14, 3.6.3.10, 3.6.3.6), encoded by ATP5F1A and ATP5F1B and ATP5F1C and ATP5F1D and ATP5F1E and ATP5PB and (ATP5MC1 or ATP5MC2 or ATP5MC3) and ATP5PD and ATP5ME and ATP5PF and ATP5MF and ATP5MG and ATP5MGL and ATP5PO and MT-ATP6 and MT-ATP8.

Reductive carboxylation
- Citrate <-> Isocitrate in the cytosol. ACONT Citrate -> Isocitrate (EC 4.2.1.3), encoded by ACO1.
- NADP + Isocitrate <-> NADPH + 2-Oxoglutarate + CO2 in the cytosol. ICDHy Isocitrate + NADP(+) -> 2-oxoglutarate + CO(2) + NADPH (EC 1.1.1.42), encoded by IDH1.

Reductive carboxylation / Acetyl-CoA production for biosynthesis
- ATP + CoA + Citrate -> ADP + Orthophosphate + Acetyl-CoA + Oxaloacetate in the cytosol. ACITL ATP + Citrate + CoA --> ADP + Orthophosphate + Acetyl-CoA + Oxaloacetate (EC 2.3.3.8), encoded by ACLY.

Glycerol phosphate shuttle
- NAD + sn-Glycerol 3-phosphate <-> H + NADH + Glycerone phosphate in the cytosol. G3PD1 sn-Glycerol 3-phosphate + NAD+ --> Glycerone phosphate + NADH + H+ (EC 1.1.1.8), encoded by GPD1 or GPD1L.
- Ubiquinone [mitochondrion] + sn-Glycerol 3-phosphate [cytosol] -> Glycerone phosphate [cytosol] + Ubiquinol [mitochondrion]. r0205 sn-Glycerol 3-phosphate + Ubiquinone --> Glycerone phosphate + Ubiquinol (EC 1.1.5.3), encoded by GPD2.

FA and ketone body metabolism / Ketogenesis
- 2 Acetyl-CoA <-> CoA + Acetoacetyl-CoA in the mitochondrion. ACACT1rm 2 Acetyl-CoA --> CoA + Acetoacetyl-CoA (EC 2.3.1.9), encoded by ACAT1.

Butanoate metabolism
- ATP + CoA + Butanoic acid -> AMP + Diphosphate + Butanoyl-CoA in the mitochondrion. FACOAL40im ATP + Butanoic acid + CoA --> AMP + Diphosphate + Butanoyl-CoA (EC 6.2.1.2), encoded by ACSM3 or ACSM6.

Ketone bodies - degradation
- NAD + (R)-3-Hydroxybutanoate <-> H + NADH + Acetoacetate in the mitochondrion. BDHm (R)-3-Hydroxybutanoate + NAD+ --> Acetoacetate + NADH + H+ (EC 1.1.1.30), encoded by BDH1.
- Acetoacetate + Succinyl-CoA <-> Acetoacetyl-CoA + Succinate in the mitochondrion. OCOAT1m Succinyl-CoA + Acetoacetate --> Succinate + Acetoacetyl-CoA (EC 2.8.3.5), encoded by OXCT1.

Ketogenesis
- H2O + Acetyl-CoA + Acetoacetyl-CoA -> H + CoA + (S)-3-Hydroxy-3-methylglutaryl-CoA in the mitochondrion. HMGCOASim Acetyl-CoA + H2O + Acetoacetyl-CoA --> S)-3-Hydroxy-3-methylglutaryl-CoA + CoA (EC 2.3.3.10), encoded by HMGCS2. Closed in the default model.

Ketogenesis / Leucine degradation
- (S)-3-Hydroxy-3-methylglutaryl-CoA -> Acetyl-CoA + Acetoacetate in the mitochondrion. HMGLm (S)-3-Hydroxy-3-methylglutaryl-CoA --> Acetyl-CoA + Acetoacetate (EC 4.1.3.4), encoded by HMGCL.

Propanoate synthesis
- H + (S)-Methylmalonyl-CoA -> CO2 + Propanoyl-CoA in the mitochondrion. MMCDm (S)-Methylmalonyl-CoA --> Propanoyl-CoA + CO2 (EC 4.1.1.41), encoded by ECHDC1.
- H2O + Propanoyl-CoA <-> H + CoA + Propanoate in the mitochondrion. RE2649M H20 + Propanoyl-CoA  -> Propanoate + CoA + H+ (EC 3.1.2.2), encoded by ACOT2.

Threonine degradation
- L-Threonine -> Ammonia + 2-Oxobutanoate in the cytosol. THRD L L-Threonine --> 2-Oxobutanoate + Ammonia (EC 4.3.1.19), encoded by SDS or SDSL.
- H [cytosol] + 0.18 Proton Motive Force [cytosol] + 2-Oxobutanoate [cytosol] -> H [mitochondrion] + 0.18 Proton Motive Force [mitochondrion] + 2-Oxobutanoate [mitochondrion]. r1155 2-oxobutanoate transport into mitochondrion, encoded by unknown gene.

Threonine and Methionine degradation
- NAD + 2-Oxobutanoate + CoA -> NADH + CO2 + Propanoyl-CoA in the mitochondrion. r1154 2-Oxobutanoate + CoA + NAD+ --> Propanoyl-CoA + NADH + CO2 (EC 1.2.4.4, 2.3.1.168, 1.8.1.4), encoded by BCKDHA and BCKDHB and DBT and DLD.
- NAD + 2-Hydroxybutanoic acid <-> H + NADH + 2-Oxobutanoate in the cytosol. 2HBO 2-Hydroxybutanoic acid + NAD+ --> 2-Oxobutanoate + NADH + H+ (EC 1.1.1.27), encoded by LDHB.

Methionine and Serine degradation
- Homocysteine + L-Serine <-> H2O + L-Cystathionine in the cytosol. CYSTS L-Serine + L-Homocysteine --> L-Cystathionine + H2O (EC 4.2.1.22), encoded by CBS.
- H2O + L-Cystathionine -> Ammonia + 2-Oxobutanoate + L-Cysteine in the cytosol. CYSTGL L-Cystathionine + H2O --> L-Cysteine + Ammonia + 2-Oxobutanoate (EC 4.4.1.1), encoded by CTH.

Cysteine degradation III
- H2O + L-Cysteine -> Ammonia + H + Pyruvate + Hydrogen sulfide in the cytosol. r0193 L-Cysteine + H2O --> Hydrogen sulfide + Pyruvate + Ammonia (EC 4.4.1.1), encoded by CTH.

Tryptophan / Lysine Metabolism
- NAD + 2-Oxoadipate + CoA -> NADH + CO2 + Glutaryl-CoA in the mitochondrion. 2OXOADOXm 2-Oxoadipate + CoA + NAD+ --> Glutaryl-CoA + CO2 + NADH + H+ (EC 1.2.4.2, 2.3.1.61, 1.8.1.4), encoded by OGDH and DLST and DLD.
- H + Glutaryl-CoA + Ubiquinone -> CO2 + Crotonoyl-CoA + Ubiquinol in the mitochondrion. r0541 Glutaryl-CoA + Q --> QH2 + Crotonoyl-CoA + CO2 (EC 1.3.8.6), encoded by GCDH.

Proline degradation
- Ubiquinone + L-Proline -> H + Ubiquinol + (S)-1-Pyrroline-5-carboxylate in the mitochondrion. PROD2mB MitoCore Proline + Q --> (S)-1-Pyrroline-5-carboxylate + QH2 (EC 1.5.5.2), encoded by PRODH.

Proline degradation/synthesis
- L-Glutamate 5-semialdehyde <-> H2O + H + (S)-1-Pyrroline-5-carboxylate in the mitochondrion. G5SADrm L-Glutamate 5-semialdehyde --> (S)-1-Pyrroline-5-carboxylate + H2O, encoded by Non-Enzymatic.

Proline / ornithine degradation
- H2O + NAD + L-Glutamate 5-semialdehyde -> 2 H + NADH + L-Glutamate in the mitochondrion. r0074 L-Glutamate 5-semialdehyde + NAD+ + H2O --> L-Glutamate + NADH + H+ (EC 1.2.1.88), encoded by ALDH4A1.

Ornithine degradation
- 2-Oxoglutarate + L-Ornithine <-> L-Glutamate + L-Glutamate 5-semialdehyde in the mitochondrion. ORNTArm L-Ornithine + 2-Oxoglutarate --> L-Glutamate 5-semialdehyde + L-Glutamate (EC 2.6.1.13), encoded by OAT.

GABA shunt - transport
- 4-Aminobutanoate [cytosol] <-> 4-Aminobutanoate [mitochondrion]. 4ABUTtm 4-aminobutanoate (GABA) mitochondrial transport, encoded by unknown gene.

Glutamate degradation/synthesis
- H2O + NAD + L-Glutamate -> Ammonia + H + NADH + 2-Oxoglutarate in the mitochondrion. GLUDxm L-Glutamate + NAD+ + H2O --> 2-Oxoglutarate + NH3 + NADH + H+ (EC 1.4.1.3), encoded by GLUD1 or GLUD2.
- H2O + NADP + L-Glutamate -> Ammonia + H + NADPH + 2-Oxoglutarate in the mitochondrion. GLUDym L-Glutamate + NADP+ + H2O --> 2-Oxoglutarate + NH3 + NADPH + H+ (EC 1.4.1.3), encoded by GLUD1 or GLUD2.

Glutamate degradation/synthesis - cytosolic
- H2O + NAD + L-Glutamate -> Ammonia + H + NADH + 2-Oxoglutarate in the cytosol. GLUDxi L-Glutamate + NAD+ + H2O --> 2-Oxoglutarate + NH3 + NADH + H+ (EC 1.4.1.3), encoded by GLUD1.
- H2O + NADP + L-Glutamate -> Ammonia + H + NADPH + 2-Oxoglutarate in the cytosol. GLUDy L-Glutamate + NADP+ + H2O --> 2-Oxoglutarate + NH3 + NADPH + H+ (EC 1.4.1.3), encoded by GLUD1.

Glutamine synthesis
- Ammonia + ATP + L-Glutamate -> H + ADP + Orthophosphate + L-Glutamine in the cytosol. GLNS ATP + L-Glutamate + NH3 --> ADP + Orthophosphate + L-Glutamine (EC 6.3.1.2), encoded by GLUL.

Glutamine degradation
- H2O + L-Glutamine -> Ammonia + L-Glutamate in the mitochondrion. GLUNm L-Glutamine + H2O --> L-Glutamate + NH3 (EC 3.5.1.2), encoded by GLS or GLS2.

Glutamine degradation - cytosolic
- H2O + L-Glutamine -> Ammonia + L-Glutamate in the cytosol. GLUN MitoCore L-Glutamine + H2O --> L-Glutamate + NH3 (EC 3.5.1.2), encoded by GLS or CAD.

Serine degradation
- L-Serine -> Ammonia + Pyruvate in the cytosol. r0060 L-Serine --> Pyruvate + Ammonia (EC 4.3.1.17, 4.3.1.19), encoded by SDS or SRR or SDSL.

Citrulline biosynthesis
- Ammonia + 2 ATP + HCO3- -> 2 H + 2 ADP + Orthophosphate + Carbamoyl phosphate in the mitochondrion. CBPSam 2 ATP + Ammonia + HCO3 --> 2 ADP + Orthophosphate + Carbamoyl phosphate (EC 6.3.4.16), encoded by CPS1.
- L-Ornithine + Carbamoyl phosphate -> H + Orthophosphate + L-Citrulline in the mitochondrion. OCBTm Carbamoyl phosphate + L-Ornithine --> Orthophosphate + L-Citrulline (EC 2.1.3.3), encoded by OTC.

NOS Signalling
- Oxygen + H + NADPH + L-Arginine -> H2O + NADP + N(omega)-Hydroxyarginine in the cytosol. NOS1 L-Arginine + Oxygen + NADPH + H+ --> N-(omega)-Hydroxyarginine + NADP+ + H2O (EC 1.14.13.39), encoded by NOS2.
- Oxygen + NADPH + N(omega)-Hydroxyarginine -> H2O + H + NADP + L-Citrulline + Nitric oxide in the cytosol. NOS2 NADPH + 2 N-(omega)-Hydroxyarginine + 2 Oxygen + H+ --> NADP+ + 2 Nitric oxide + 2 L-Citrulline + 2 H2O (EC 1.14.13.39), encoded by NOS2.

Glutathione degradation
- H2O + Glutathione -> L-Glutamate + Cys-Gly in the cytosol. r0129 Glutathione + H2O --> Cys-Gly + L-Glutamate (EC 3.4.19.13), encoded by GGT6 or GGT7.
- H2O + Cys-Gly -> Glycine + L-Cysteine in the cytosol. AMPTASECG Cys-Gly + H2O --> L-Cysteine + Glycine (EC 3.4.11.2), encoded by ANPEP.

Glutathione synthesis
- ATP + L-Glutamate + L-Cysteine -> H + ADP + Orthophosphate + gamma-L-Glutamyl-L-cysteine in the cytosol. GLUCYS ATP + L-Glutamate + L-Cysteine --> ADP + Orthophosphate + gamma-L-Glutamyl-L-cysteine (EC 6.3.2.2), encoded by GCLC.
- ATP + Glycine + gamma-L-Glutamyl-L-cysteine -> H + ADP + Orthophosphate + Glutathione in the cytosol. GTHS ATP + gamma-L-Glutamyl-L-cysteine + Glycine --> ADP + Orthophosphate + Glutathione (EC 6.3.2.3), encoded by GSS.

Phenylalanine degradation
- Oxygen + Tetrahydrobiopterin + L-Phenylalanine -> H2O + Dihydrobiopterin + L-Tyrosine in the cytosol. r0399 Tetrahydrobiopterin + L-Phenylalanine + Oxygen --> Dihydrobiopterin + L-Tyrosine + H2O (EC 1.14.16.1), encoded by PAH.
- H + NADH + Dihydrobiopterin <-> NAD + Tetrahydrobiopterin in the cytosol. DHPR Dihydrobiopterin + NADH + H+ --> Tetrahydrobiopterin + NAD+ (EC 1.5.1.34), encoded by QDPR.

Asparagine synthesis
- H2O + ATP + L-Aspartate + L-Glutamine -> H + L-Glutamate + AMP + Diphosphate + L-Asparagine in the cytosol. ASNS1 ATP + L-Aspartate + L-Glutamine + H2O --> AMP + Diphosphate + L-Asparagine + L-Glutamate (EC 6.3.5.4), encoded by ASNS.

Asparagine degradation
- H2O + L-Asparagine -> Ammonia + L-Aspartate in the cytosol. r0127 L-Asparagine + H2O --> L-Aspartate + Ammonia (EC 3.5.1.1), encoded by ASPG.

Beta-alanine synthesis
- H + L-Aspartate -> CO2 + beta-Alanine in the cytosol. ASP1DC L-Aspartate --> beta-Alanine + CO2 (EC 4.1.1.11), encoded by GADL1. Closed in the default model.

Creatine ATP buffer
- ATP + Creatine <-> ADP + Phosphocreatine in the cytosol. CKc ATP + Creatine --> ADP + Phosphocreatine (EC 2.7.3.2), encoded by CKB or CKM.
- ATP + Creatine <-> ADP + Phosphocreatine in the mitochondrion. CK ATP + Creatine --> ADP + Phosphocreatine (EC 2.7.3.2), encoded by CKMT2.

Acetate production
- H2O + Acetyl-CoA -> H + CoA + Acetate in the cytosol. ACOAHi Acetyl-CoA + H2O --> CoA + Acetate (EC 3.1.2.1), encoded by ACOT12.